De Novo Triacylglycerol Biosynthesis TG(8:0/14:0/i-13:0) (SMP0102794, PW103834)

Organism: Mus musculus
Category: Metabolic

Summary
A triglyceride (TG, triacylglycerol, TAG, or triacylglyceride) is an ester derived from glycerol and three fatty acids. Triglycerides are the main constituents of body fat in humans and other animals, as well as vegetable fat. They are also present in the blood to enable the bidirectional transference of adipose fat and blood glucose from the liver, and are a major component of human skin oils (Wikipedia). De novo biosynthesis of triglycerides is also known as the phosphatidic acid pathway, and it is mainly associated with the liver and adipose tissue. All membrane-localized enzymes are coloured dark green in the image. First, dihydroxyacetone phosphate (or glycerone phosphate) from glycolysis is used by the cytosolic enzyme glycerol-3-phosphate dehydrogenase [NAD(+)] to synthesize sn-glycerol 3-phosphate. Second, the mitochondrial outer membrane enzyme glycerol-3-phosphate acyltransferase esterifies an acyl-group to the sn-1 position of sn-glycerol 3-phosphate to form 1-acyl-sn-glycerol 3-phosphate (lysophosphatidic acid or LPA). The next three steps are localized to the endoplasmic reticulum membrane. The enzyme 1-acyl-sn-glycerol-3-phosphate acyltransferase converts LPA into phosphatidic acid (1,2-diacyl-sn-glycerol 3-phosphate) by esterifying an acyl-group to the sn-2 position of the glycerol backbone. Next, magnesium-dependent phosphatidate phosphatase catalyzes the conversion of phosphatidic acid into diacylglycerol. Last, the enzyme diacylglycerol O-acyltransferase synthesizes triacylglycerol from diacylglycerol and a fatty acyl-CoA.

Reactions
1. NADH + Dihydroxyacetone phosphate + Hydrogen Ion => NAD + Glycerol 3-phosphate; catalysed by Glycerol-3-phosphate dehydrogenase [NAD(+)], cytoplasmic (Gpd1)
2. Octanoyl-CoA + Glycerol 3-phosphate => Coenzyme A + LPA(8:0/0:0); catalysed by Glycerol-3-phosphate acyltransferase 1, mitochondrial (Gpam)
3. Transport: LPA(8:0/0:0) [Mitochondrial Outer Membrane] => LPA(8:0/0:0) [Endoplasmic Reticulum Membrane]
4. LPA(8:0/0:0) + Tetradecanoyl-CoA => Coenzyme A + PA(8:0/14:0); catalysed by 1-acyl-sn-glycerol-3-phosphate acyltransferase beta (Agpat2)
5. Water + PA(8:0/14:0) => DG(8:0/14:0/0:0) + Phosphate; catalysed by Phosphatidate phosphatase LPIN1 (Lpin1)
6. Isotridecanoyl-CoA + DG(8:0/14:0/0:0) => Coenzyme A + TG(8:0/14:0/i-13:0); catalysed by Diacylglycerol O-acyltransferase 1 (Dgat1)

Linked pathways
Glycolysis via Dihydroxyacetone phosphate

Proteins
Diacylglycerol O-acyltransferase 1 (Dgat1, Q9Z2A7); Glycerol-3-phosphate acyltransferase 1, mitochondrial (Gpam, Q61586); Phosphatidate phosphatase LPIN1 (Lpin1, Q91ZP3); 1-acyl-sn-glycerol-3-phosphate acyltransferase beta (Agpat2, Q8K3K7); Glycerol-3-phosphate dehydrogenase [NAD(+)], cytoplasmic (Gpd1, P13707)

Metabolites
Coenzyme A; DG(8:0/14:0/0:0); Dihydroxyacetone phosphate; Glycerol 3-phosphate; Hydrogen Ion; Isotridecanoyl-CoA; LPA(8:0/0:0); NAD; NADH; Octanoyl-CoA; PA(8:0/14:0); Phosphate; TG(8:0/14:0/i-13:0); Tetradecanoyl-CoA; Water